Path2Models BMID000000140657: Benzoate degradation
Organism: Aeromonas veronii (strain B565)
8 reactions and 14 genes.
The model assigns no subsystems; reactions are grouped by the KEGG pathway of their KEGG reaction, so a group may be only a fragment of its pathway. Arrows are two-way because the pipeline did not curate directions.

1. (S)-3-Hydroxybutanoyl-CoA hydro-lyase (MNXR1863_i), EC 4.2.1.-, 4.2.1.116, 4.2.1.17, 4.2.1.55
   H2O + crotonoyl-CoA(4-) ⇌ (S)-3-hydroxybutanoyl-CoA(4-)  (intracellular)
   Genes: B565_2037 or B565_3934 or MetaCyc_GHKF_604_MONOMER or MetaCyc_GHKF_2254_MONOMER or MetaCyc_GHKF_2255_MONOMER or MetaCyc_GHKF_2259_MONOMER or MetaCyc_GHKF_2281_MONOMER
   KEGG R03026

2. (S)-3-Hydroxybutanoyl-CoA:NADP+ oxidoreductase (MNXR5688_i), EC 1.1.1.157, 1.1.1.35
   H(+) + acetoacetyl-CoA(4-) + NADPH ⇌ (S)-3-hydroxybutanoyl-CoA(4-) + NADP(+)  (intracellular)
   Genes: B565_2037 or B565_3934
   KEGG R01976

3. Acetyl-CoA:acetyl-CoA C-acetyltransferase (MNXR341_i), EC 2.3.1.16, 2.3.1.9
   CoA + acetoacetyl-CoA(4-) ⇌ 2 acetyl-CoA(4-)  (intracellular)
   Genes: B565_2050
   KEGG R00238

4. Succinyl-CoA:acetyl-CoA C-acyltransferase (MNXR209_i), EC 2.3.1.-, 2.3.1.16, 2.3.1.174
   CoA + 3-oxoadipyl-CoA(5-) ⇌ acetyl-CoA(4-) + succinyl-CoA(5-)  (intracellular)
   Genes: B565_2038 or B565_3935
   KEGG R00829

5. acetaldehyde:NAD+ oxidoreductase (CoA-acetylating) (MNXR353_i), EC 1.2.1.10
   H(+) + NADH(2-) + acetyl-CoA(4-) ⇌ CoA + acetaldehyde + NAD(+)  (intracellular)
   Genes: B565_1387 or MetaCyc_GHKF_3047_MONOMER or MetaCyc_GHKF_3955_MONOMER
   KEGG R00228

6. 2-Hydroxymuconate semialdehyde:NAD+ 6-oxidoreductase (MNXR55632_i), EC 1.2.1.-, 1.2.1.32, 1.2.1.85
   2-Hydroxymuconate semialdehyde + H2O + NAD(+) ⇌ H(+) + NADH(2-) + (3E)-2-oxohex-3-enedioate  (intracellular)
   Genes: MetaCyc_GHKF_3955_MONOMER
   KEGG R02762

7. 4-Oxalocrotonate carboxy-lyase (MNXR59375_i), EC 4.1.1.77
   H(+) + (3E)-2-oxohex-3-enedioate ⇌ CO(2) + 2-Hydroxy-2,4-pentadienoate  (intracellular)
   KEGG R02602

8. benzoate:CoA ligase (AMP-forming) (MNXR9744_i), EC 6.2.1.25
   diphosphate(3-) + AMP + benzoyl-CoA ⇌ CoA + benzoate + ATP  (intracellular)
   Genes: MetaCyc_GHKF_1957_MONOMER
   KEGG R01422